A KEGG organism pathway
Organism: Mycoplasma bradburyae (Prokaryotes > Bacteria > Mycoplasmatota > Mycoplasma)
Derived from the reference map by orthology, which does not show that the pathway is active here.

## Reaction sequence 1 (genes listed for only part of it)
1. ADP => dADP. dADP + Thioredoxin disulfide + H2O <=> Thioredoxin + ADP (R02017, EC 1.17.4.1). Catalysed by ribonucleoside-diphosphate reductase alpha chain: nrdE (NMG68_01965); ribonucleoside-diphosphate reductase beta chain: nrdF (NMG68_01975).
2. dADP <=> dATP. Reaction R01137. No gene is listed for this step.
3. New starting compound: GDP => dGDP. dGDP + Thioredoxin disulfide + H2O <=> GDP + Thioredoxin (R02019, EC 1.17.4.1). Catalysed by ribonucleoside-diphosphate reductase alpha chain: nrdE; ribonucleoside-diphosphate reductase beta chain: nrdF.
4. dGDP <=> dGTP. Reaction R01857. No gene is listed for this step.
5. New starting compound: CDP => dCDP. dCDP + Thioredoxin disulfide + H2O <=> Thioredoxin + CDP (R02024, EC 1.17.4.1). Catalysed by ribonucleoside-diphosphate reductase alpha chain: nrdE; ribonucleoside-diphosphate reductase beta chain: nrdF.
6. dCDP <=> dCTP. Reaction R02326. No gene is listed for this step.
7. New starting compound: UDP <=> dUDP. dUDP + Thioredoxin disulfide + H2O <=> Thioredoxin + UDP (R02018, EC 1.17.4.1). Catalysed by ribonucleoside-diphosphate reductase alpha chain: nrdE; ribonucleoside-diphosphate reductase beta chain: nrdF.
8. dUDP <=> dUTP. Reaction R02331. No gene is listed for this step.

## Reaction sequence 2 (genes listed for only part of it)
1. IMP => Xanthosine 5'-phosphate. Reaction R01130. No gene is listed for this step.
2. Xanthosine 5'-phosphate => GMP. ATP + Xanthosine 5'-phosphate + Ammonia <=> AMP + Diphosphate + GMP (R01230, EC 6.3.5.2). Catalysed by GMP synthase (glutamine-hydrolysing): NMG68_00070. Alternatively: ATP + Xanthosine 5'-phosphate + L-Glutamine + H2O <=> AMP + Diphosphate + GMP + L-Glutamate (R01231, EC 6.3.5.2). Catalysed by GMP synthase (glutamine-hydrolysing): NMG68_00070.
3. GMP <=> GDP. ATP + GMP <=> ADP + GDP (R00332, EC 2.7.4.8). Catalysed by guanylate kinase: gmk (NMG68_03220).
4. GDP <=> GTP. Reaction R00330. No gene is listed for this step.

## Reaction sequence 3 (genes listed for only part of it)
1. UMP <=> UDP. ATP + UMP <=> ADP + UDP (R00158, EC 2.7.4.22). Catalysed by uridylate kinase: pyrH (NMG68_00445).
2. UDP <=> UTP. Reaction R00156. No gene is listed for this step.
3. UTP => CTP. ATP + UTP + Ammonia <=> ADP + Orthophosphate + CTP (R00571, EC 6.3.4.2). Catalysed by CTP synthase: NMG68_00930. Alternatively: ATP + UTP + L-Glutamine + H2O <=> ADP + Orthophosphate + CTP + L-Glutamate (R00573, EC 6.3.4.2). Catalysed by CTP synthase: NMG68_00930.
4. CTP <=> CDP. Reaction R00570. No gene is listed for this step.

## Reaction sequence 4 (genes listed for only part of it)
1. UDP <=> dUDP. Reaction R02018 (nrdE, nrdF), as in step 7 of reaction sequence 1.
2. dUDP <=> dUTP. Reaction R02331. No gene is listed for this step.
3. dUTP => dUMP. Reaction R02100. No gene is listed for this step.
4. dUMP => dTMP. dUMP + 5,10-Methylenetetrahydrofolate <=> Dihydrofolate + dTMP (R02101, EC 2.1.1.45). Catalysed by thymidylate synthase: NMG68_02975.
5. dTMP => dTDP. ATP + dTMP <=> ADP + dTDP (R02094, EC 2.7.4.9). Catalysed by dTMP kinase: tmk (NMG68_03810).
6. dTDP <=> dTTP. Reaction R02093. No gene is listed for this step.

## Further reactions
- Inosine <=> Hypoxanthine. Inosine + Orthophosphate <=> Hypoxanthine + alpha-D-Ribose 1-phosphate (R01863, EC 2.4.2.1). Catalysed by purine-nucleoside phosphorylase: deoD (NMG68_00720).
- AMP <=> ADP. ATP + AMP <=> 2 ADP (R00127, EC 2.7.4.3). Catalysed by adenylate kinase: NMG68_00345.
- Guanosine <=> Guanine. Guanosine + Orthophosphate <=> Guanine + alpha-D-Ribose 1-phosphate (R02147, EC 2.4.2.1). Catalysed by purine-nucleoside phosphorylase: deoD.
- Adenine <=> AMP. AMP + Diphosphate <=> Adenine + 5-Phospho-alpha-D-ribose 1-diphosphate (R00190, EC 2.4.2.7). Catalysed by adenine phosphoribosyltransferase: apt (NMG68_00940).
- Hypoxanthine => IMP. IMP + Diphosphate <=> Hypoxanthine + 5-Phospho-alpha-D-ribose 1-diphosphate (R01132, EC 2.4.2.8). Catalysed by hypoxanthine phosphoribosyltransferase: hpt (NMG68_00145).
- Deoxyguanosine <=> Guanine. Deoxyguanosine + Orthophosphate <=> Guanine + 2-Deoxy-D-ribose 1-phosphate (R01969, EC 2.4.2.1). Catalysed by purine-nucleoside phosphorylase: deoD.
- Guanine => GMP. GMP + Diphosphate <=> Guanine + 5-Phospho-alpha-D-ribose 1-diphosphate (R01229, EC 2.4.2.8). Catalysed by hypoxanthine phosphoribosyltransferase: hpt.
- dGMP <=> dGDP. ATP + dGMP <=> ADP + dGDP (R02090, EC 2.7.4.8). Catalysed by guanylate kinase: gmk.
- Uracil => UMP. UMP + Diphosphate <=> Uracil + 5-Phospho-alpha-D-ribose 1-diphosphate (R00966, EC 2.4.2.9). Catalysed by uracil phosphoribosyltransferase: upp (NMG68_01385).
- Uridine => UMP. ATP + Uridine <=> ADP + UMP (R00964, EC 2.7.1.48). Catalysed by uridine kinase: udk (NMG68_01825).
- Uridine => UMP. GTP + Uridine <=> GDP + UMP (R00968, EC 2.7.1.48). Catalysed by uridine kinase: udk.
- Cytidine => CMP. ATP + Cytidine <=> ADP + CMP (R00513, EC 2.7.1.48). Catalysed by uridine kinase: udk.
- CMP <=> CDP. ATP + CMP <=> ADP + CDP (R00512, EC 2.7.4.25). Catalysed by CMP/dCMP kinase: cmk (NMG68_03400).
- Cytidine => CMP. GTP + Cytidine <=> GDP + CMP (R00517, EC 2.7.1.48). Catalysed by uridine kinase: udk.
- Cytidine => Uridine. Cytidine + H2O <=> Uridine + Ammonia (R01878, EC 3.5.4.5). Catalysed by cytidine deaminase: cdd (NMG68_00735).
- dCMP => dUMP. dCMP + H2O <=> dUMP + Ammonia (R01663, EC 3.5.4.12). Catalysed by dCMP deaminase: NMG68_02985.
- dUMP => dUDP. ATP + dUMP <=> ADP + dUDP (R02098, EC 2.7.4.9). Catalysed by dTMP kinase: tmk.
- Deoxyuridine => dUMP. ATP + Deoxyuridine <=> ADP + dUMP (R02099, EC 2.7.1.21). Catalysed by thymidine kinase: NMG68_03605.
- dCMP <=> dCDP. ATP + dCMP <=> ADP + dCDP (R01665, EC 2.7.4.25). Catalysed by CMP/dCMP kinase: cmk.
- Deoxycytidine => Deoxyuridine. Deoxycytidine + H2O <=> Deoxyuridine + Ammonia (R02485, EC 3.5.4.5). Catalysed by cytidine deaminase: cdd.
- Thymidine => dTMP. ATP + Thymidine <=> ADP + dTMP (R01567, EC 2.7.1.21). Catalysed by thymidine kinase: NMG68_03605.
- Thymidine <=> Thymine. Thymidine + Orthophosphate <=> Thymine + 2-Deoxy-D-ribose 1-phosphate (R01570, EC 2.4.2.4). Catalysed by thymidine phosphorylase: NMG68_00730.
- Adenosine <=> Adenine. Adenosine + Orthophosphate <=> Adenine + alpha-D-Ribose 1-phosphate (R01561, EC 2.4.2.1). Catalysed by purine-nucleoside phosphorylase: deoD.
- Xanthine => Xanthosine 5'-phosphate. Xanthosine 5'-phosphate + Diphosphate <=> Xanthine + 5-Phospho-alpha-D-ribose 1-diphosphate (R02142, EC 2.4.2.8). Catalysed by hypoxanthine phosphoribosyltransferase: hpt.
- Xanthosine <=> Xanthine. Xanthosine + Orthophosphate <=> Xanthine + alpha-D-Ribose 1-phosphate (R02297, EC 2.4.2.1). Catalysed by purine-nucleoside phosphorylase: deoD.
- Deoxyinosine <=> Hypoxanthine. Deoxyinosine + Orthophosphate <=> Hypoxanthine + 2-Deoxy-D-ribose 1-phosphate (R02748, EC 2.4.2.1). Catalysed by purine-nucleoside phosphorylase: deoD.
- dAMP <=> dADP. ATP + dAMP <=> ADP + dADP (R01547, EC 2.7.4.3). Catalysed by adenylate kinase: NMG68_00345.
- Deoxyadenosine <=> Adenine. Deoxyadenosine + Orthophosphate <=> Adenine + 2-Deoxy-D-ribose 1-phosphate (R02557, EC 2.4.2.1). Catalysed by purine-nucleoside phosphorylase: deoD.

The pathway described above: Nucleotide metabolism - Mycoplasma bradburyae
KEGG pathway mbra01232
Class: Pathway map
